lane121s003962_megahit (franciscozorrilla/soil_auxo): genome-scale metabolic model of an organism or community that the file does not name
File lane121s003962_megahit.xml in the GitHub repository franciscozorrilla/soil_auxo.
Description: This model was built with CarveMe version 1.5.1

The model has 1724 reactions, 1205 metabolites and 955 genes. Metabolites by compartment: cytosol 795, periplasm 210, extracellular space 200.
The model file names no subsystems; reactions are grouped by the subsystem or pathway that their identifiers have in BiGG, VMH, KEGG or MetaCyc, so a group may be only a fragment of its pathway.

Subsystems (reactions, genes):
- Exchange and demand reactions: 195, 0
- Transport, Inner Membrane: 161, 151
- Alternate Carbon Metabolism: 123, 106
- Cofactor and Prosthetic Group Biosynthesis: 114, 84
- Transport: 97, 100
- Glycerophospholipid metabolism: 92, 13
- Nucleotide Salvage Pathway: 91, 63
- Transport, Outer Membrane Porin: 90, 3
- Inorganic Ion Transport and Metabolism: 57, 51
- Cell Envelope Biosynthesis: 48, 31
- Membrane Lipid Metabolism: 40, 26
- Murein Recycling: 31, 24
- Transport, Outer Membrane: 30, 8
- Oxidative Phosphorylation: 29, 32
- Arginine and proline metabolism: 27, 28
- Transport, extracellular: 26, 16
- Purine and Pyrimidine Biosynthesis: 24, 24
- Valine, leucine, and isoleucine metabolism: 19, 19
- Tyrosine, Tryptophan, and Phenylalanine Metabolism: 18, 23
- Cysteine Metabolism: 17, 19
- Methionine Metabolism: 17, 15
- Glycolysis / Gluconeogenesis: 16, 19
- Threonine and Lysine Metabolism: 15, 20
- Murein Biosynthesis: 13, 10
- Citric Acid Cycle: 13, 16
- Histidine metabolism: 13, 18
- Glycine and Serine Metabolism: 12, 16
- Lipids: 11, 9
- Amino acids and related molecules: 11, 7
- Folate Metabolism: 11, 12
- Carbohydrates and related molecules: 10, 8
- Pentose phosphate pathway: 9, 12
- 4 hydroxyphenylacetate catabolism: 8, 6
- Amino Acid Metabolism: 8, 2
- Pyruvate metabolism: 8, 8
- Valine, leucine and isoleucine degradation: 8, 8
- Vitamins and Cofactor Biosynthesis: 7, 4
- Alanine and Aspartate Metabolism: 7, 10
- Aromatic Compound degradation: 7, 4
- Phosphate and sulfur: 7, 1
- Nitrogen metabolism: 6, 6
- Lysine metabolism: 6, 4
- Anaplerotic Reactions: 6, 8
- Methylglyoxal Metabolism: 5, 9
- Fatty Acid Degradation: 5, 5
- Butanoate metabolism: 5, 3
- Pyrimidine catabolism: 5, 1
- Central Metabolism: 4, 6
- Nucleotide Metabolism: 4, 3
- Pentose and glucuronate interconversions: 4, 3
- Membrane bioenergetics: 4, 4
- Glyoxylate and dicarboxylate metabolism: 4, 4
- Glyoxylate Metabolism: 4, 3
- Fatty acid activation: 4, 3
- Fatty acid synthesis: 4, 6
- Mannan Metabolism: 4, 1
- Glutamate metabolism: 4, 9
- Nucleotides and nucleic acids: 3, 6
- Nucleotides: 3, 1
- Glycerolipid metabolism: 3, 5
- ATP-driven transport: 3, 9
- Nicotinate and nicotinamide metabolism: 3, 2
- Glycine, serine and threonine metabolism: 3, 4
- Alternate Carbon and Nitrogen source, Amines and Polyamines Metabolism: 3, 1
- Transport of unknown mechanism: 3, 0
- Other Amino Acid Metabolism: 3, 3
- Energy Metabolism: 3, 3
- Reactions with no subsystem: 3, 2
- PHAs Metabolism: 2, 0
- 1 2 Propanediol Catabolism: 2, 2
- Redox Metabolism: 2, 1
- ROS Detoxification: 2, 4
- Phenylacetyl-CoA pathway: 2, 3
- Riboflavin metabolism: 2, 2
- Inositol Metabolism: 2, 3
- Fatty Acid Metabolism: 2, 0
- Secondary transporters: 2, 0
- Calvin cycle/Pentose phosphate pathway: 2, 1
- Tyrosine metabolism: 2, 2
- NAD Metabolism: 2, 2
- Biomass and maintenance functions: 2, 1
- Vitamin B6 metabolism: 2, 0
- Stickland Reaction: 2, 0
- Ubiquinone and other terpenoid-quinone biosynthesis: 1, 0
- Benzoate degradation: 1, 2
- Cofactor and Prosthetic Group Biosynthesis, Thiamine Metabolism: 1, 0
- Alternate Carbon, Butanediol Metabolism: 1, 4
- Pyruvate Met: 1, 1
- Vitamins & Cofactor Biosynthesis: 1, 0
- Coenzymes and prosthetic groups: 1, 1
- Purine metabolism (De novo): 1, 2
- Purine metabolism: 1, 1
- arsenate detoxification II: 1, 1
- Pyrimidine metabolism: 1, 0
- Cellulose Metabolism: 1, 1
- Other function: 1, 1
- Folate biosynthesis: 1, 1
- Alternate Carbon and Nitrogen source, D Amino acids Metabolism: 1, 0
- Methane metabolism: 1, 3
- Iron uptake and metabolism: 1, 0
- PEP-dependent transporter: 1, 0
- Galactose metabolism: 1, 1
- One carbon pool by folate: 1, 1
- Vitamin B12 and protoheme metabolism: 1, 0
- Membrane Metabolism: 1, 0
- Carbohydrate Metabolism: 1, 1
- Terpenoid backbone biosynthesis: 1, 0
- Sulfite metabolism: 1, 0
- Citrate cycle (TCA cycle): 1, 1
- Fatty acid elongation: 1, 4
- Cysteine and methionine metabolism: 1, 0
- Inositol phosphate metabolism: 1, 0
- Glutathione metabolism: 1, 1
- Aromatic Acid Breakdown: 1, 1
- Photorespiration/Glyoxylate Degredation: 1, 1
- TCA cycle: 1, 2
- Phenylalanine metabolism: 1, 2
- Propanoate metabolism: 1, 1
- Raffinose Metabolism: 1, 0
- Fructose and mannose metabolism: 1, 1
- Alanine, aspartate and glutamate metabolism: 1, 1
- Oxidoreduction of electron transfer metabolites: 1, 1
- Sulfur Cysteine and methionine metabolism: 1, 0
- Cofactor and Prosthetic Group Metabolism: 1, 2
- Tryptophan metabolism: 1, 4
- UREA CYCLE: 1, 4

Biomass reaction Biomass reaction: 0.000223 10-Formyltetrahydrofolate + 0.513689 L-Alanine + 0.000223 S-Adenosyl-L-methionine + 0.295792 L-Arginine + 0.241055 L-Asparagine + 0.241055 L-Aspartate + 54.1248 ATP + 0.005205 Calcium + 0.005205 Chloride + 0.000576 Coenzyme A + 0.0001 Co2+ + 0.133508 CTP + 0.000709 Copper + 0.09158 L-Cysteine + 0.026166 DATP + 0.027017 DCTP + 0.027017 DGTP + 0.026166 DTTP + 0.000223 Flavin adenine dinucleotide oxidized + 0.006715 Fe2+ + 0.007808 Iron (Fe3+) + 0.26316 L-Glutamine + 0.26316 L-Glutamate + 0.612638 Glycine + 0.215096 GTP + 48.6015 H2O + 0.094738 L-Histidine + 0.290529 L-Isoleucine + 0.195193 Potassium + 0.450531 L-Leucine + 0.343161 L-Lysine + 0.153686 L-Methionine + 0.008675 Magnesium + 0.000223 5,10-Methylenetetrahydrofolate + 0.000691 Manganese + 0.0001 Menaquinol 8 + 0.001831 Nicotinamide adenine dinucleotide + 0.000447 Nicotinamide adenine dinucleotide phosphate + 0.185265 L-Phenylalanine + 0.221055 L-Proline + 0.000223 Pyridoxal 5'-phosphate + 0.000223 Riboflavin C17H20N4O6 + 0.215792 L-Serine + 0.004338 Sulfate + 0.000223 5,6,7,8-Tetrahydrofolate + 0.000223 Thiamine diphosphate + 0.253687 L-Threonine + 0.056843 L-Tryptophan + 0.137896 L-Tyrosine + 0.1 Undecaprenyl-diphospho-N-acetylmuramoyl-(N-acetylglucosamine)-L-ala-D-glu-meso-2,6-diaminopimeloyl-D-ala-D-ala + 0.144104 UTP + 0.423162 L-Valine + 0.000341 Zinc => 53.95 ADP + 53.95 H+ + 53.9457 Phosphate + 0.773903 Diphosphate